One subsystem of AGORA 1.03 Staphylococcus capitis QN1, a genome-scale metabolic model of Staphylococcus capitis QN1: 6 reactions and 12 genes.

1. Formate Dehydrogenase, EC 1.2.1.2
   Formate + NAD+ -> CO2 + NADH  (cytosol)
   Genes: ((g.25284.CDS.1679 or g.25284.CDS.1523)) or ((g.25284.CDS.315)) or ((g.25284.CDS.1186))

2. glu-L[c]:ferredoxin oxidoreductase (transaminating)
   Oxidized ferredoxin + 2 L-glutamate(1-) <-> 2-Oxoglutarate + Reduced ferredoxin + L-glutamine  (cytosol)
   Genes: 1189311.3.peg.1345

3. Glyoxylate Oxidase
   glyoxylate + H2O + NAD+ -> 2 H+ + NADH + oxalate(2-)  (cytosol)
   Genes: g.25284.CDS.998 or g.25284.CDS.1065

4. Glycolate dehydrogenase (NAD), EC 1.1.1.26, 1.1.1.29, 1.1.1.79
   glyoxylate + H+ + NADH -> glycolate + NAD+  (cytosol)
   Genes: ((g.25284.CDS.2092 or g.25284.CDS.1274) and (g.25284.CDS.1274 or g.25284.CDS.2092)) or ((g.25284.CDS.2092 or g.25284.CDS.1274))

5. Glycolate Dehydrogenase (NADP), EC 1.1.1.79
   glyoxylate + H+ + NADPH -> glycolate + NADP+  (cytosol)
   Genes: (g.25284.CDS.1274 or g.25284.CDS.2092) and (g.25284.CDS.1274 or g.25284.CDS.2092)

6. Phosphoglycolate Phosphatase, EC 3.1.3.18
   2-phosphonatoglycolate(3-) + H2O -> glycolate + phosphate  (cytosol)
   Genes: g.25284.CDS.931 or g.25284.CDS.1617 or g.25284.CDS.1084

Subsystem: Glyoxylate and dicarboxylate metabolism